One subsystem of 553190.4 (emmamglass/bacterialvaginosis_interactions), a genome-scale metabolic model of Gardnerella vaginalis 409-05: 6 reactions and 5 genes.
The model file names no subsystems; reactions are grouped by the subsystem or pathway that their identifiers have in BiGG, VMH, KEGG or MetaCyc, so a group may be only a fragment of its pathway.
Identifiers like gva:HMPREF0424_1234 are KEGG genes, often of other species, which seem to stand in for this genome's matching genes.

1. 1.1.1.8-RXN, EC 1.1.1.94
   Glycerol-3-phosphate + NAD ⇌ Glycerone-phosphate + NADH + H+  (cytosol)
   Genes: gva:HMPREF0424_1234

2. Glycerol-3-Phosphate Dehydrogenase (Nad(P)+)-(Nadp), EC 1.1.1.94
   NADP + Glycerol-3-phosphate ⇌ NADPH + H+ + Glycerone-phosphate  (cytosol)
   Genes: gva:HMPREF0424_1234

3. CTP:phosphatidate cytidyltransferase, EC 2.7.7.41
   CTP + 1,2-diacyl-sn-glycerol 3-phosphate ⇌ PPi + CDP-diacylglycerol  (cytosol)
   Genes: gva:HMPREF0424_0805

4. CDPdiacylglycerol:sn-glycerol-3-phosphate 3-phosphatidyltransferase, EC 2.7.8.5
   CDP-diacylglycerol + Glycerol-3-phosphate ⇌ CMP + Phosphatidylglycerophosphate + H+  (cytosol)
   Genes: gva:HMPREF0424_0840 or gva:HMPREF0424_1023

5. Cdp-Diacylglycerol:Phosphatidylglycerol 3-Phosphatidyltransferase, EC 2.7.8.-
   Phosphatidylglycerol + CDP-diacylglycerol ⇌ Cardiolipin + CMP + H+  (cytosol)
   Genes: gva:HMPREF0424_0802

6. CTP:sn-glycerol-3-phosphate cytidylyltransferase, EC 2.7.7.39
   CTP + Glycerol-3-phosphate ⇌ CDPglycerol + PPi  (cytosol)

Genes: gva:HMPREF0424_1234, gva:HMPREF0424_0840, gva:HMPREF0424_1023, gva:HMPREF0424_0802, gva:HMPREF0424_0805

Subsystem: Glycerophospholipid metabolism